# Starch and sucrose metabolism - Limnohabitans sp. INBF002
KEGG pathway limi00500
Organism: Limnohabitans sp. INBF002 (Prokaryotes > Bacteria > Betaproteobacteria > Limnohabitans)
Derived from the reference map by orthology, which does not show that the pathway is active here.
Only part of this genome's gene assignments is listed here.
Class: Metabolism > Carbohydrate metabolism

Reactions:
* D-Glucose 1-phosphate => UDP-glucose. UTP + D-Glucose 1-phosphate <=> Diphosphate + UDP-glucose (R00289, EC 2.7.7.9). Catalysed by UTP--glucose-1-phosphate uridylyltransferase: galU (LINBF2_20510).
* D-Glucose 1-phosphate <=> D-Glucose 6-phosphate (R08639, EC 5.4.2.2). Catalysed by phosphomannomutase / phosphoglucomutase: pgm (LINBF2_07090).
* D-Glucose 6-phosphate <=> D-Fructose 6-phosphate (R00771, EC 5.3.1.9). Catalysed by glucose-6-phosphate isomerase: pgi1 (LINBF2_12250).
